Exchange and demand reactions in Clostridium pasteurianum DSM 525 ATCC 6013
Subsystem of EMBL GEMs Clostridium pasteurianum DSM 525 ATCC 6013, a genome-scale metabolic model of Clostridium pasteurianum DSM 525 ATCC 6013. It holds 146 reactions.

Boundary reactions, extracellular space, both ways: D-Glucose; H2O; 1,3-Propanediol; H+; 2-Phosphoglycolate; L-Leucine; 3'-AMP; 3'-cmp; 3'-GMP; 3-Oxoadipate; 3'-UMP; 4-Hydroxybenzoate; Chloride; 5-Dehydro-D-gluconate; 5-Methylthio-D-ribose; Dextrin; L-Arabinose; L Arabinitol; 4-Aminobutanoate; Acetoacetate; Acetaldehyde; Acetate; Choline; Phosphate; Riboflavin; Ammonium; Adenine; D-Alanyl-D-alanine; L-Cysteine; D-Alanine; L-Glutamine; Glycine; L-Serine; L-Arginine; Allantoin; Cys-Gly; Maltose; Maltotriose; Fe3+; L-Lysine; Ornithine; L-Ascorbate; Arsenite; Arsenate; Potassium; L-Proline; Beta-Alanine; Methanol; R R 2 3 Butanediol; Butyrate (n-C4:0); Benzoate; Calcium; 1,5-Diaminopentane; Citrate; Magnesium; Mn2+; Co2+; Zinc; Succinate; Formate; CO2; Cu2+; O2; L-Glutamate; Diacetyl; 2-Dehydro-3-deoxy-D-gluconate; D-Lactate; D-Serine; D-Galacturonate; Ethanolamine; Ethanesulfonate; Ethanol; H2; Fe2+; D-Fructose; Galactitol; D-Glucosamine; D-Gluconate; D-Glucuronate; Glycerol 3-phosphate; Glycine betaine; Glycerol; Guanine; Hydrogen sulfide; Protoheme; 4-Hydroxyphenylacetate; Hypoxanthine; Taurine; L-Idonate; L-Isoleucine; Myo-Inositol; Lactose; L-Cysteate; L-Lactate; Maltotetraose; D-Mannose; Two linked disacharide pentapeptide murein units (uncrosslinked, middle of chain); Two disacharide linked murein units, pentapeptide crosslinked tetrapeptide (A2pm->D-ala) (middle of chain); Two disacharide linked murein units, pentapeptide corsslinked tripeptide (A2pm->A2pm) (middle of chain); Three linked disacharide pentapeptide murein units (uncrosslinked, middle of chain); Three disacharide linked murein units (pentapeptide crosslinked tetrapeptide (A2pm->D-ala) tetrapeptide corsslinked tetrapeptide (A2pm->D-ala)) (middle of chain); Two disacharide linked murein units, tetrapeptide corsslinked tetrapeptide (A2pm->D-ala) (middle of chain); Three disacharide linked murein units (tetrapeptide crosslinked tetrapeptide (A2pm->D-ala) & tetrapeptide corsslinked tetrapeptide (A2pm->D-ala)) (middle of chain); Two linked disacharide pentapeptide and tetrapeptide murein units (uncrosslinked, middle of chain); Two linked disacharide tetrapeptide murein units (uncrosslinked, middle of chain); Two linked disacharide tetrapeptide and tripeptide murein units (uncrosslinked, middle of chain); Two linked disacharide pentapeptide and tripeptide murein units (uncrosslinked, middle of chain); Melibiose; L-Methionine; L methionine R oxide; D-Mannitol; Molybdate; Undecaprenyl-diphospho-N-acetylmuramoyl-(N-acetylglucosamine)-L-ala-D-glu-meso-2,6-diaminopimeloyl-D-ala-D-ala; Undecaprenyl diphosphate; Methanesulfonate; Nitrite; Nitrate; Nitric oxide; Undecaprenyl diphosphate galactose-rhamnose-mannose-abequose-acetyl; Propionate (n-C3:0); Putrescine; Pullulan (n=1200 repeat units, alpha-1,4 and alph-1,6 bounds); Pyruvate; Sulfate; Urate; L-Tryptophan; L-Valine; Raffinose; Spermidine; D-Ribose; D-Sorbitol; Sulfite; Sulfur; Sucrose; Thiamin; Toluene; Trehalose; Thiosulfate; Undecaprenyl phosphate; Uracil.

Boundary reactions, cytosol, leaves the system: 4-Hydroxy-benzyl alcohol; 5'-deoxyribose; Bis-molybdopterin guanine dinucleotide; 4-hydroxy-5-methyl-3(2H)-furanone; Lipoate (protein bound); Siroheme.